reduced_model_S14 (LewisLabUCSD/iCHO3K): GALACTOSE METABOLISM
Organism: an organism or community that the file does not name
14 reactions and 21 genes.

1. GapFill-R01100
   h2o + lactose <=> d-glucose + d-galactose  (cytosol)
   Genes: Lct

2. galactokinase
   atp c10h12n5o13p3 + d-galactose => H+ + adp c10h12n5o10p2 + alpha-d-galactose 1-phosphate  (cytosol)
   Genes: Galk1 or Galk2

3. BiGGRxn35, EC 2.7.7.10, 2.7.7.64
   H+ + Uridine 5'-triphosphate + alpha-d-galactose 1-phosphate <=> diphosphate + udpgalactose  (cytosol)
   Genes: Galt

4. UDPglucose 4-epimerase, EC 5.1.3.2
   udpglucose <=> udpgalactose  (cytosol)
   Genes: Gale or LOC100759306

5. UDPglucose--hexose-1-phosphate uridylyltransferase, EC 2.7.7.12
   udpglucose + alpha-d-galactose 1-phosphate <=> d-glucose 1-phosphate + udpgalactose  (cytosol)
   Genes: Galt

6. UTP-glucose-1-phosphate uridylyltransferase
   H+ + Uridine 5'-triphosphate + d-glucose 1-phosphate <=> diphosphate + udpglucose  (cytosol)
   Genes: Ugp2

7. D-Galactose:NADP+ 1-oxidoreductase, EC 1.1.1.21
   H+ + NADPH + d-galactose <=> NADP+ + galactitol  (cytosol)
   Genes: Akr1b1 or Akr1b8 or Akr1a1

8. Ketohexokinase
   atp c10h12n5o13p3 + d-tagatose => H+ + adp c10h12n5o10p2 + d-tagatofuranose 6-phosphate(2-)  (cytosol)
   Genes: Khk

9. Fructose-Bisphosphate Aldolase
   d-tagatofuranose 6-phosphate(2-) <=> dihydroxyacetone phosphate + d-glyceraldehyde  (cytosol)
   Genes: Aldoc or Aldob or Aldoa

10. D-Tagatose 1-Phosphate D-Glyceraldehyde-3-Phosphate-Lyase
   d-tagatose 1-phosphate <=> dihydroxyacetone phosphate + d-glyceraldehyde  (cytosol)
   Genes: Aldob

11. ketohexokinase (D-tagatose)
   atp c10h12n5o13p3 + d-tagatose => H+ + adp c10h12n5o10p2 + d-tagatose 1-phosphate  (cytosol)
   Genes: Khk

12. b-galactosidase, extracellular, EC 3.2.1.108, 3.2.1.23
   h2o + lactose c12h22o11 => d-galactose + d-glucose  (extracellular space)
   Genes: Lct or Glb1

13. b-galactosidase,lysosomal, EC 3.2.1.108, 3.2.1.23
   h2o + lactose => d-galactose + d-glucose  (lysosome)
   Genes: (Ctsa and Glb1 and Galns and Neu1) or (Ctsa and Glb1)

14. UDPgalactose:D-glucose 4-beta-D-galactosyltransferase, Golgi apparatus, EC 2.4.1.22
   udpgalactose + d-glucose => H+ + udp c9h11n2o12p2 + lactose c12h22o11  (Golgi apparatus)
   Genes: (B4galt1 and Lalba) or (B4galt2 and Lalba)

Genes: Aldob, Galk1, Galk2, Akr1b1, Akr1b8, Akr1a1, Galt, Ugp2, Lct, Khk, Aldoc, Aldoa, Glb1, Ctsa, Galns, Neu1, Gale, LOC100759306, B4galt1, Lalba, B4galt2